Lysine biosynthesis in Amycolatopsis japonica
Subsystem of KBase model GCF_000732925.1, a genome-scale metabolic model of Amycolatopsis japonica. It holds 8 reactions and 6 genes.
The model file names no subsystems; reactions are grouped by the subsystem or pathway that their identifiers have in BiGG, VMH, KEGG or MetaCyc, so a group may be only a fragment of its pathway.

1. rxn03012 (rxn03012_c0), EC 3.5.99.-
   L-2-Amino-6-oxopimelate => H2O + H+ + tetrahydrodipicolinate  (cytosol)

2. Succinyl-CoA:2,3,4,5-tetrahydropyridine-2,6-dicarboxylate N-succinyltransferase (rxn03031_c0), EC 2.3.1.117
   CoA + N-Succinyl-L-2-amino-6-oxopimelate => H2O + Succinyl-CoA + tetrahydrodipicolinate  (cytosol)
   Genes: dapD

3. N-Succinyl-LL-2,6-diaminoheptanedioate amidohydrolase (rxn01973_c0), EC 3.5.1.18
   H2O + N-Succinyl-L-2,6-diaminopimelate <=> Succinate + LL-2,6-Diaminopimelate  (cytosol)
   Genes: dapE

4. LL-2,6-Diaminoheptanedioate 2-epimerase (rxn01974_c0), EC 5.1.1.7
   LL-2,6-Diaminopimelate <=> meso-2,6-Diaminopimelate  (cytosol)
   Genes: dapF

5. UDP-N-acetylmuramoyl-L-alanyl-D-glutamate:(L)-meso-2,6-diaminoheptanedioate gamma-ligase (ADP-forming) (rxn02011_c0), EC 6.3.2.13
   ATP + meso-2,6-Diaminopimelate + UDP-N-acetylmuramoyl-L-alanyl-D-glutamate => ADP + Phosphate + H+ + UDP-N-acetylmuramoyl-L-alanyl-D-gamma-glutamyl-meso-2-6-diaminopimelate  (cytosol)
   Genes: AJAP_RS27030

6. UDP-N-acetylmuramoyl-L-alanyl-D-glutamyl-meso-2,6-diaminoheptanedioate:D-alanyl-D-alanine ligase(ADP-forming) (rxn03164_c0), EC 6.3.2.10, 6.3.2.15
   ATP + Ala-Ala + UDP-N-acetylmuramoyl-L-alanyl-D-gamma-glutamyl-meso-2-6-diaminopimelate => ADP + Phosphate + H+ + UDP-N-acetylmuramoyl-L-alanyl-D-glutamyl-6-carboxy-L-lysyl-D-alanyl- D-alanine  (cytosol)

7. meso-2,6-diaminoheptanedioate carboxy-lyase (L-lysine-forming) (rxn00313_c0), EC 4.1.1.20
   H+ + meso-2,6-Diaminopimelate => CO2 + L-Lysine  (cytosol)
   Genes: lysA and lysA and AJAP_RS08345

8. 2,3,4,5-Tetrahydrodipicolinate:NADP+ oxidoreductase (rxn02929_c0), EC 1.3.1.26
   NADPH + H+ + Dihydrodipicolinate => NADP + tetrahydrodipicolinate  (cytosol)

Genes: dapF, AJAP_RS27030, lysA, AJAP_RS08345, dapD, dapE